One subsystem of Lactobacillus plantarum strain UBA4900 (Tjmoutinho/Lactobacillus), a genome-scale metabolic model of Lactiplantibacillus plantarum: 12 reactions and 16 genes.
The model file names no subsystems; reactions are grouped by the subsystem or pathway that their identifiers have in BiGG, VMH, KEGG or MetaCyc, so a group may be only a fragment of its pathway.

reaction | equation | compartment | EC | gene rule | PMID
Xylitol:NAD+ 2-oxidoreductase (D-xylulose-forming) | NAD + Xylitol <=> NADH + H+ + D-Lyxulose | cytosol | 1.1.1.9 | 1590_._592_._peg_._1294 | -
D-xylose aldose-ketose-isomerase | Xylose <=> D-Lyxulose | cytosol | 5.3.1.5 | 1590_._592_._peg_._838 | -
ATP:D-ribulose 5-phosphotransferase | ATP + D-Ribulose <=> ADP + H+ + D-Ribulose5-phosphate | cytosol | 2.7.1.16, 2.7.1.47 | 1590_._592_._peg_._2276 or 1590_._592_._peg_._1377 | -
UTP:alpha-D-glucose-1-phosphate uridylyltransferase | UTP + Glucose-1-phosphate <=> PPi + UDP-glucose | cytosol | 2.7.7.9 | 1590_._592_._peg_._601 | -
rxn05122 | H2O + Digalacturonate <=> 2 D-Galacturonate | cytosol | 3.2.1.67 | 1590_._592_._peg_._697 | -
2-Dehydro-3-deoxy-D-gluconate:NAD+ 5-oxidoreductase | NAD + 2-keto-3-deoxygluconate <=> NADH + H+ + 2,5-Diketo-3-deoxy-D-gluconate | cytosol | 1.1.1.125, 1.1.1.127 | 1590_._592_._peg_._2017 or 1590_._592_._peg_._2017 | -
L-Arabitol:NADP+ 1-oxidoreductase | NADP + L-Lyxitol <=> NADPH + H+ + L-Arabinose | cytosol | 1.1.1.21 | 1590_._592_._peg_._2511 or 1590_._592_._peg_._636 | -
L-Arabinose aldose-ketose-isomerase | L-Arabinose <=> L-Ribulose | cytosol | 5.3.1.4 | 1590_._592_._peg_._2278 or 1590_._592_._peg_._482 | -
ATP:L-ribulose 5-phosphotransferase | ATP + L-Ribulose <=> ADP + H+ + L-ribulose-5-phosphate | cytosol | 2.7.1.16 | 1590_._592_._peg_._2276 | -
L-ribulose-5-phosphate 4-epimerase | L-ribulose-5-phosphate <=> D-Xylulose5-phosphate | cytosol | 5.1.3.4 | 1590_._592_._peg_._2277 | -
L-ribulose-5-phosphate 3-epimerase | L-ribulose-5-phosphate <=> L-Xylulose 5-phosphate | cytosol | 5.-.-.-, 5.1.3.1, 5.1.3.22 | 1590_._592_._peg_._1817 or 1590_._592_._peg_._94 | -
L-xylulose 1-phosphate glycolaldehyde-lyase (glycerone-phosphate-forming) | L-Xylulose 1-phosphate <=> Glycerone-phosphate + Glycolaldehyde | cytosol | 4.1.2.19 | 1590_._592_._peg_._2281 or 1590_._592_._peg_._292 | -

Genes: 1590_._592_._peg_._1294, 1590_._592_._peg_._2277, 1590_._592_._peg_._2276, 1590_._592_._peg_._1377, 1590_._592_._peg_._2278, 1590_._592_._peg_._482, 1590_._592_._peg_._838, 1590_._592_._peg_._601, 1590_._592_._peg_._697, 1590_._592_._peg_._2017, 1590_._592_._peg_._1817, 1590_._592_._peg_._94, 1590_._592_._peg_._2511, 1590_._592_._peg_._636, 1590_._592_._peg_._2281, 1590_._592_._peg_._292

Subsystem: Pentose and glucuronate interconversions